One subsystem of AGORA2 Acinetobacter baumannii OIFC111, a genome-scale metabolic model of Acinetobacter baumannii OIFC111, version 2.01: 11 reactions and 21 genes.

reaction | equation | compartment | EC | gene rule | PMID
Acetyl Coenzyme A C-Acetyltransferase | 2 Acetyl-CoA <-> Acetoacetyl-CoA + CoA | cytosol | 2.3.1.9 | (ACIN5111_RS13120 or ACIN5111_RS12115 or ACIN5111_RS12160 or ACIN5111_RS06195 or ACIN5111_RS08835) or (ACIN5111_RS13120 or ACIN5111_RS17850 or ACIN5111_RS17655 or ACIN5111_RS16525 or ACIN5111_RS12115 or ACIN5111_RS12160 or ACIN5111_RS08835 or ACIN5111_RS06195) | -
anthranilate synthase | chorismate + L-glutamine -> anthranilate + L-glutamate + H+ + Pyruvate | cytosol | 4.1.3.27 | 903935.3.1213_2.peg or 903935.3.3723_1.peg | -
anthranilate phosphoribosyltransferase | anthranilate + 5-Phospho-alpha-D-ribose 1-diphosphate -> Diphosphate + N-(5-Phospho-D-ribosyl)anthranilate | cytosol | 2.4.2.18 | 903935.3.1210_5.peg | -
phosphoribosylanthranilate isomerase | N-(5-Phospho-D-ribosyl)anthranilate <-> 1-(2-Carboxyphenylamino)-1-deoxy-D-ribulose 5-phosphate | cytosol | 5.3.1.24 | 903935.3.1547_6.peg | -
indole-3-glycerol-phosphate synthase | 1-(2-Carboxyphenylamino)-1-deoxy-D-ribulose 5-phosphate + H+ -> C-(3-Indolyl)-glycerol 3-phosphate + CO2 + H2O | cytosol | 4.1.1.48 | 903935.3.1209_9.peg | -
tryptophan synthase (indoleglycerol phosphate) | C-(3-Indolyl)-glycerol 3-phosphate + L-serine -> Glyceraldehyde 3-phosphate + H2O + L-tryptophan | cytosol | 4.2.1.20 | 903935.3.1541_10.peg or 903935.3.1546_11.peg | -
(1S,2R)-1-C-(indol-3-yl)glycerol 3-phosphate | C-(3-Indolyl)-glycerol 3-phosphate <-> Glyceraldehyde 3-phosphate + Indole | cytosol | 4.2.1.20 | ACIN5111_RS12265 and ACIN5111_RS12240 | -
tryptophan synthase (indole) | Indole + L-serine -> H2O + L-tryptophan | cytosol | 4.2.1.122, 4.2.1.20 | ACIN5111_RS12240 and ACIN5111_RS12265 | -
anthranilate synthase 2 | chorismate + Ammonium -> anthranilate + H2O + H+ + Pyruvate | cytosol | 4.1.3.27 | ACIN5111_RS10600 and ACIN5111_RS22950 | -
N-Formyl-L-Kynurenine Amidohydrolase | N-formyl-L-kynurenine + H2O -> L-kynurenine + Formate + H+ | cytosol | 3.5.1.9 | ACIN5111_RS05780 | -
3-Hydroxy-L-Kynurenine Hydrolase | H2O + 3-hydroxy-L-kynurenine -> 3-hydroxyanthranilate + L-alanine | cytosol | 3.7.1.3 | ACIN5111_RS05790 | -

Genes: ACIN5111_RS13120, ACIN5111_RS12115, ACIN5111_RS12160, ACIN5111_RS06195, ACIN5111_RS08835, ACIN5111_RS17850, ACIN5111_RS17655, ACIN5111_RS16525, 903935.3.1210_5.peg, 903935.3.1213_2.peg, 903935.3.3723_1.peg, ACIN5111_RS10600, ACIN5111_RS22950, ACIN5111_RS05780, ACIN5111_RS05790, 903935.3.1209_9.peg, 903935.3.1547_6.peg, 903935.3.1541_10.peg, 903935.3.1546_11.peg, ACIN5111_RS12240, ACIN5111_RS12265

Subsystem: Tryptophan metabolism